SRR9219860.asm1 (Gibbons-Lab/2021_microbiome_course_data): Glycerolipid metabolism
Organism: an organism or community that the file does not name
3 reactions and 11 genes.
The model file names no subsystems; reactions are grouped by the subsystem or pathway that their identifiers have in BiGG, VMH, KEGG or MetaCyc, so a group may be only a fragment of its pathway.

reaction | equation | compartment | EC | gene rule | PMID
ALCD19y: Alcohol dehydrogenase  glycerol  NADP | D-Glyceraldehyde + H+ + Nicotinamide adenine dinucleotide phosphate - reduced <-> Glycerol + Nicotinamide adenine dinucleotide phosphate | cytosol | 1.1.1.2, 1.1.1.21, 1.1.1.372, 1.1.1.72 | k141_1056_401 or k141_2028_27 or k141_2386_127 or k141_360_74 or k141_624_199 or k141_713_95 | -
DHAK: Dihydroxyacetone kinase | ATP + Dihydroxyacetone -> ADP + Dihydroxyacetone phosphate + H+ | cytosol | 2.7.1.29 | k141_244_17 or k141_360_36 | -
GLYALDDr: D-Glyceraldehyde dehydrogenase | D-Glyceraldehyde + H2O + Nicotinamide adenine dinucleotide -> (R)-Glycerate + 2 H+ + Nicotinamide adenine dinucleotide - reduced | cytosol | 1.2.1.3 | k141_1336_6 or k141_136_2 or k141_713_96 | -